Pathway: Histidine metabolism - Rhodothermus marinus SG0.5JP17-172
KEGG pathway rmg00340
Organism: Rhodothermus marinus SG0.5JP17-172 (Prokaryotes > Bacteria > Rhodothermota > Rhodothermus)
Genes are placed on KEGG's reference pathway by orthology. The organism may not use every step.
Class: Metabolism > Amino acid metabolism

## Histidine degradation, histidine => N-formiminoglutamate => glutamate (module M00045, complete in this genome)
1) L-Histidine => Urocanate. L-Histidine <=> Urocanate + Ammonia (R01168, EC 4.3.1.3). Catalysed by histidine ammonia-lyase: Rhom172_1197.
2) Urocanate => 4-Imidazolone-5-propanoate. 4-Imidazolone-5-propanoate <=> Urocanate + H2O (R02914, EC 4.2.1.49). Catalysed by urocanate hydratase: Rhom172_1198.
3) 4-Imidazolone-5-propanoate => N-Formimino-L-glutamate. 4-Imidazolone-5-propanoate + H2O <=> N-Formimino-L-glutamate (R02288, EC 3.5.2.7). Catalysed by imidazolonepropionase: Rhom172_1196.
4) N-Formimino-L-glutamate => N-Formyl-L-glutamate. Reaction R02286. No gene is listed for this step.
5) N-Formyl-L-glutamate => L-Glutamate. Reaction R00525. No gene is listed for this step.
- Alternative to steps 4-5: N-Formimino-L-glutamate => L-Glutamate. N-Formimino-L-glutamate + H2O <=> L-Glutamate + Formamide (R02285, EC 3.5.3.8). Catalysed by formiminoglutamase: Rhom172_1195.

## Histidine biosynthesis, PRPP => histidine (module M00026, partly present)
1) 5-Phospho-alpha-D-ribose 1-diphosphate <=> 1-(5-Phospho-D-ribosyl)-ATP. 1-(5-Phospho-D-ribosyl)-ATP + Diphosphate <=> ATP + 5-Phospho-alpha-D-ribose 1-diphosphate (R01071, EC 2.4.2.17). Catalysed by ATP phosphoribosyltransferase: Rhom172_1823.
2) 1-(5-Phospho-D-ribosyl)-ATP => Phosphoribosyl-AMP. Reaction R04035. No gene is listed for this step.
3) Phosphoribosyl-AMP => 5-(5-Phospho-D-ribosylaminoformimino)-1-(5-phosphoribosyl)-imidazole-4-carboxamide. Phosphoribosyl-AMP + H2O <=> 5-(5-Phospho-D-ribosylaminoformimino)-1-(5-phosphoribosyl)-imidazole-4-carboxamide (R04037, EC 3.5.4.19). Catalysed by phosphoribosyl-AMP cyclohydrolase: Rhom172_2071.
4) 5-(5-Phospho-D-ribosylaminoformimino)-1-(5-phosphoribosyl)-imidazole-4-carboxamide <=> N-(5'-Phospho-D-1'-ribulosylformimino)-5-amino-1-(5''-phospho-D-ribosyl)-4-imidazolecarboxamide (R04640, EC 5.3.1.16). Catalysed by phosphoribosylformimino-5-aminoimidazole carboxamide ribotide isomerase: Rhom172_1218.
5) N-(5'-Phospho-D-1'-ribulosylformimino)-5-amino-1-(5''-phospho-D-ribosyl)-4-imidazolecarboxamide => D-erythro-1-(Imidazol-4-yl)glycerol 3-phosphate. N-(5'-Phospho-D-1'-ribulosylformimino)-5-amino-1-(5''-phospho-D-ribosyl)-4-imidazolecarboxamide + L-Glutamine <=> D-erythro-1-(Imidazol-4-yl)glycerol 3-phosphate + 1-(5'-Phosphoribosyl)-5-amino-4-imidazolecarboxamide + L-Glutamate (R04558, EC 4.3.2.10). Catalysed by imidazole glycerol-phosphate synthase subunit HisF: Rhom172_1217; imidazole glycerol-phosphate synthase subunit HisH: Rhom172_1219.
6) D-erythro-1-(Imidazol-4-yl)glycerol 3-phosphate => 3-(Imidazol-4-yl)-2-oxopropyl phosphate. D-erythro-1-(Imidazol-4-yl)glycerol 3-phosphate <=> 3-(Imidazol-4-yl)-2-oxopropyl phosphate + H2O (R03457, EC 4.2.1.19). Catalysed by imidazoleglycerol-phosphate dehydratase: Rhom172_1221.
7) 3-(Imidazol-4-yl)-2-oxopropyl phosphate <=> L-Histidinol phosphate. L-Histidinol phosphate + 2-Oxoglutarate <=> 3-(Imidazol-4-yl)-2-oxopropyl phosphate + L-Glutamate (R03243, EC 2.6.1.9). Catalysed by histidinol-phosphate aminotransferase: Rhom172_2216.
8) L-Histidinol phosphate => L-Histidinol. Reaction R03013. No gene is listed for this step.
9) L-Histidinol => L-Histidinal. L-Histidinol + NAD+ <=> L-Histidinal + NADH + H+ (R03012, EC 1.1.1.23). Catalysed by histidinol dehydrogenase: Rhom172_2217.
10) L-Histidinal => L-Histidine. L-Histidinal + H2O + NAD+ <=> L-Histidine + NADH + H+ (R01163, EC 1.1.1.23). Catalysed by histidinol dehydrogenase: Rhom172_2217.

## Further reactions
- Imidazole-4-acetaldehyde => Imidazole-4-acetate. Imidazole-4-acetaldehyde + NAD+ + H2O <=> Imidazole-4-acetate + NADH + H+ (R04065, EC 1.2.1.3). Catalysed by aldehyde dehydrogenase (NAD+): Rhom172_2061.

## Modules complete in this genome
- Histidine degradation, histidine => N-formiminoglutamate => glutamate (M00045)
